One subsystem of Path2Models BMID000000142503, a genome-scale metabolic model of Cronobacter sakazakii ES15: 19 reactions and 17 genes.
The model assigns no subsystems; reactions are grouped by the KEGG pathway of their KEGG reaction, so a group may be only a fragment of its pathway. Arrows are two-way because the pipeline did not curate directions.

- H(+) + hydrogen peroxide + Iminoaspartate <-> dioxygen + L-aspartate(1-) in the intracellular. L-aspartate:oxygen oxidoreductase (EC 1.4.3.16), encoded by ES15_0958. KEGG R00481.
- H(+) + H(+) + Iminoaspartate + NADPH <-> L-aspartate(1-) + NADP(+) in the intracellular. L-aspartate:NADP+ oxidoreductase (deaminating) (EC 1.4.1.21), encoded by ES15_0958. KEGG R07407.
- H(+) + H(+) + NADH(2-) + Iminoaspartate <-> L-aspartate(1-) + NAD(+) in the intracellular. L-aspartate:NAD+ oxidoreductase (deaminating) (EC 1.4.1.21), encoded by ES15_0958. KEGG R07410.
- H(+) + diphosphate(3-) + AMP + NAD(+) <-> NH4(+) + ATP + deamido-NAD(2-) in the intracellular. deamido-NAD+:ammonia ligase (AMP-forming) (EC 6.3.1.5, 6.3.5.1), encoded by ES15_2298. KEGG R00189.
- H2O + deamido-NAD(2-) <-> 2 H(+) + AMP + nicotinate beta-D-ribonucleotide in the intracellular. Deamino-NAD+ nucleotidohydrolase (EC 3.6.1.22, 3.6.1.9), encoded by ES15_3617. KEGG R03004.
- 2 H(+) + 5-phosphoribosyl diphosphate + quinolinate(2-) <-> diphosphate(3-) + CO(2) + nicotinate beta-D-ribonucleotide in the intracellular. Nicotinate-nucleotide:pyrophosphate phosphoribosyltransferase (carboxylating) (EC 2.4.2.19), encoded by ES15_3215. KEGG R03348.
- nicotinate beta-D-ribonucleotide + H2O <-> beta-D-ribosylnicotinate + phosphate in the intracellular. Nicotinate D-ribonucleotide phosphohydrolase (EC 3.1.3.5), encoded by ES15_0806 or ES15_1183 or ES15_2874 or ES15_3353. KEGG R03346.
- H(+) + nicotinate + alpha-D-ribose 1-phosphate(2-) <-> beta-D-ribosylnicotinate + phosphate in the intracellular. Nicotinate D-ribonucleoside:orthophosphate ribosyltransferase (EC 2.4.2.1), encoded by ES15_3343. KEGG R02295.
- H(+) + nicotinate beta-D-ribonucleotide + ATP <-> diphosphate(3-) + deamido-NAD(2-) in the intracellular. ATP:nicotinamide-nucleotide adenylyltransferase (EC 2.7.7.1, 2.7.7.18), encoded by ES15_2761. KEGG R03005.
- H2O + ATP + deamido-NAD(2-) + L-glutamine zwitterion <-> H(+) + diphosphate(3-) + AMP + NAD(+) + L-glutamate in the intracellular. Deamido-NAD+:L-glutamine amido-ligase (AMP-forming) (EC 6.3.1.5, 6.3.5.1), encoded by ES15_2298. KEGG R00257.
- H2O + NAD(+) <-> 2 H(+) + AMP + beta-nicotinamide D-ribonucleotide in the intracellular. NAD+ phosphohydrolase (EC 3.6.1.22, 3.6.1.9, 6.5.1.2), encoded by ES15_3617. KEGG R00103.
- H(+) + ATP + beta-nicotinamide D-ribonucleotide <-> diphosphate(3-) + NAD(+) in the intracellular. ATP:nicotinamide-nucleotide adenylyltransferase (EC 2.7.7.1, 2.7.7.18), encoded by ES15_2761. KEGG R00137.
- H(+) + NADP(+) + ADP <-> ATP + NAD(+) in the intracellular. ATP:NAD+ 2'-phosphotransferase (EC 2.7.1.23), encoded by ES15_0922 or ES15_2108 or ES15_2109 or ES15_3721. KEGG R00104.
- NADPH + NAD(+) <-> NADH(2-) + NADP(+) in the intracellular. NADPH:NAD+ oxidoreductase (EC 1.6.1.1, 1.6.1.2), encoded by ES15_3721 or ES15_2108 or ES15_2109 or ES15_0922. KEGG R00112.
- H(+) + nicotinate + 5-phosphoribosyl diphosphate <-> diphosphate(3-) + nicotinate beta-D-ribonucleotide in the intracellular. Nicotinate D-ribonucleotide:diphosphate phosphoribosyltransferase (EC 2.4.2.11), encoded by ES15_2508. KEGG R01724.
- H2O + beta-nicotinamide D-ribonucleotide <-> beta-nicotinamide D-riboside + phosphate in the intracellular. Nicotinamide ribonucleotide phosphohydrolase (EC 3.1.3.5), encoded by ES15_0806 or ES15_1183 or ES15_2874 or ES15_3353. KEGG R02323.
- H(+) + nicotinamide + alpha-D-ribose 1-phosphate(2-) <-> beta-nicotinamide D-riboside + phosphate in the intracellular. N-Ribosylnicotinamide:orthophosphate ribosyltransferase (EC 2.4.2.1), encoded by ES15_3343. KEGG R02294.
- H2O + nicotinamide <-> NH4(+) + nicotinate in the intracellular. Nicotinamide amidohydrolase (EC 3.5.1.19), encoded by ES15_2316. KEGG R01268.
- Iminoaspartate + glycerone phosphate <-> 2 H2O + quinolinate(2-) + phosphate in the intracellular. glycerone phosphate:iminosuccinate alkyltransferase (cyclizing) (EC 2.5.1.72), encoded by ES15_2686. KEGG R04292.

Subsystem: Nicotinate and nicotinamide metabolism